glycogen degradation II in an organism or community that the file does not name
Subsystem of SRR22360830_bin.22 (ParkinsonLab/Chicken_microbiome), a genome-scale metabolic model of an organism or community that the file does not name. It holds 5 reactions and 1 gene.
The model file names no subsystems; reactions are grouped by the subsystem or pathway that their identifiers have in BiGG, VMH, KEGG or MetaCyc, so a group may be only a fragment of its pathway.

- Glucose-1-phosphate <=> D-glucose-6-phosphate in the cytosol. alpha-D-Glucose 1-phosphate 1,6-phosphomutase (EC 5.4.2.2, 2.7.5.1), encoded by k141_53670_11005_9668. KEGG R08639; MetaNetX MNXR102548.
- Ribose 1-phosphate <=> ribose-5-phosphate in the cytosol. D-Ribose 1,5-phosphomutase (EC 5.4.2.2, 2.7.5.1), encoded by k141_53670_11005_9668. MetaNetX MNXR106810.
- alpha-D-Hexose 1-phosphate <=> alpha-D-Hexose 6-phosphate in the cytosol. alpha-D-Hexose 1-phosphate 1,6-phosphomutase (EC 5.4.2.2, 2.7.5.1), encoded by k141_53670_11005_9668. KEGG R03319; MetaNetX MNXR108091.
- Glucose-1-phosphate <=> beta-D-Glucose 6-phosphate in the cytosol. alpha-D-glucose 1,6-phosphomutase (EC 5.4.2.2, 2.7.5.1), encoded by k141_53670_11005_9668.
- Ribose 1-phosphate <=> alpha-D-Ribose 5-phosphate in the cytosol. D-Ribose 1,5-phosphomutase (EC 5.4.2.2, 2.7.5.1), encoded by k141_53670_11005_9668.